KBase model GCF_000009045.1: Nicotinate and nicotinamide metabolism
Organism: Bacillus subtilis subsp. subtilis str. 168
12 reactions and 13 genes.
The model file names no subsystems; reactions are grouped by the subsystem or pathway that their identifiers have in BiGG, VMH, KEGG or MetaCyc, so a group may be only a fragment of its pathway.

1. Nicotinamide ribonucleotide phosphohydrolase (rxn01670_c0), EC 3.1.3.5
   H2O + Nicotinamide ribonucleotide => Phosphate + N-Ribosylnicotinamide  (cytosol)
   Genes: yfkN [BSU07840] and mncR [BSU09190]
   KEGG R02323

2. N-Ribosylnicotinamide:orthophosphate ribosyltransferase (rxn01646_c0), EC 2.4.2.1
   Phosphate + N-Ribosylnicotinamide <=> H+ + Nicotinamide + Ribose 1-phosphate  (cytosol)
   Genes: (ybbK [BSU01720] and deoD [BSU19630] and pupG [BSU23490]) or pupG [BSU23490]
   KEGG R02294

3. Nicotinamide amidohydrolase (rxn00938_c0), EC 3.5.1.19, 3.5.1.4
   H2O + Nicotinamide => NH3 + Niacin  (cytosol)
   Genes: pncA [BSU31760]
   KEGG R01268

4. Nicotinate D-ribonucleoside:orthophosphate ribosyltransferase (rxn01647_c0), EC 2.4.2.1
   Phosphate + Nicotinate D-ribonucleoside <=> H+ + Niacin + Ribose 1-phosphate  (cytosol)
   Genes: ybbK [BSU01720] and deoD [BSU19630] and pupG [BSU23490]
   KEGG R02295

5. Nicotinate D-ribonucleotide:diphosphate phosphoribosyltransferase (rxn01265_c0), EC 2.4.2.11
   PPi + Nicotinate ribonucleotide <=> PRPP + Niacin  (cytosol)
   Genes: pncB [BSU31750]
   KEGG R01724

6. Nicotinate-nucleotide:pyrophosphate phosphoribosyltransferase (carboxylating) (rxn02402_c0), EC 2.4.2.19
   H+ + PRPP + Quinolinate => CO2 + PPi + Nicotinate ribonucleotide  (cytosol)
   Genes: nadC [BSU27860]
   KEGG R03348

7. Nicotinate D-ribonucleotide phosphohydrolase (rxn02400_c0), EC 3.1.3.5
   H2O + Nicotinate ribonucleotide => Phosphate + Nicotinate D-ribonucleoside  (cytosol)
   Genes: yfkN [BSU07840] and mncR [BSU09190]
   KEGG R03346

8. ATP:nicotinamide-nucleotide adenylyltransferase (rxn02155_c0), EC 2.7.7.1, 2.7.7.18
   ATP + Nicotinate ribonucleotide <=> PPi + Deamido-NAD  (cytosol)
   Genes: nadD [BSU25640]
   KEGG R03005

9. deamido-NAD+:ammonia ligase (AMP-forming) (rxn00138_c0), EC 6.3.1.5, 6.3.5.1
   ATP + NH3 + Deamido-NAD => NAD + PPi + AMP + 2 H+  (cytosol)
   Genes: nadE [BSU03130]
   KEGG R00189

10. ATP:NAD+ 2'-phosphotransferase (rxn00077_c0), EC 2.7.1.23
   ATP + NAD <=> NADP + ADP + H+  (cytosol)
   Genes: ppnKA [BSU11610]
   KEGG R00104

11. L-aspartate:oxygen oxidoreductase (rxn00338_c0), EC 1.4.3.16
   O2 + L-Aspartate => H2O2 + H+ + Iminoaspartate  (cytosol)
   Genes: nadB [BSU27870]
   KEGG R00481

12. glycerone phosphate:iminosuccinate alkyltransferase (cyclizing) (rxn02988_c0), EC 2.5.1.72
   Glycerone-phosphate + Iminoaspartate => 2 H2O + Phosphate + Quinolinate  (cytosol)
   Genes: nadA [BSU27850]
   KEGG R04292

Genes: nadA, yfkN, mncR, nadC, pncA, nadD, ybbK, deoD, pupG, pncB, ppnKA, nadB, nadE